One subsystem of Lactobacillus plantarum strain Nizo2457 (Tjmoutinho/Lactobacillus), a genome-scale metabolic model of Lactiplantibacillus plantarum: 14 reactions and 21 genes.
The model file names no subsystems; reactions are grouped by the subsystem or pathway that their identifiers have in BiGG, VMH, KEGG or MetaCyc, so a group may be only a fragment of its pathway.

reaction | equation | compartment | EC | gene rule | PMID
Succinate-semialdehyde:NADP+ oxidoreductase | H2O + NADP + 4-Oxobutanoate -> NADPH + Succinate + 2 H+ | cytosol | 1.2.1.16, 1.2.1.79 | 1590_._239_._peg_._2678 | -
N-Acetyl-L-aspartate amidohydrolase | H2O + N-Acetyl-L-aspartate <-> Acetate + L-Aspartate | cytosol | 3.5.1.15 | 1590_._239_._peg_._2600 | -
L-aspartate:L-glutamine amido-ligase (AMP-forming) | H2O + ATP + L-Aspartate + L-Glutamine -> PPi + AMP + L-Glutamate + 2 H+ + L-Asparagine | cytosol | 6.3.5.4 | 1590_._239_._peg_._2151 or 1590_._239_._peg_._2985 | -
L-Glutamate:ammonia ligase (ADP-forming) | ATP + NH3 + L-Glutamate -> ADP + Phosphate + L-Glutamine + H+ | cytosol | 6.3.1.2 | 1590_._239_._peg_._207 | -
L-Glutamate:NADP+ oxidoreductase (deaminating) | H2O + NADP + L-Glutamate <-> NADPH + NH3 + 2-Oxoglutarate + H+ | cytosol | 1.4.1.3, 1.4.1.4 | 1590_._239_._peg_._702 | -
L-Aspartate:2-oxoglutarate aminotransferase | 2-Oxoglutarate + L-Aspartate <-> L-Glutamate + Oxaloacetate | cytosol | 2.6.1.1 | 1590_._239_._peg_._1035 or 1590_._239_._peg_._2545 or 1590_._239_._peg_._2546 or 1590_._239_._peg_._334 or 1590_._239_._peg_._336 or 1590_._239_._peg_._63 or 1590_._239_._peg_._804 | -
L-glutamate 1-carboxy-lyase (4-aminobutanoate-forming) | L-Glutamate + H+ -> CO2 + GABA | cytosol | 4.1.1.15 | 1590_._239_._peg_._1700 or 1590_._239_._peg_._1701 | -
L-Asparagine amidohydrolase | H2O + L-Asparagine -> NH3 + L-Aspartate | cytosol | 3.5.1.1, 3.5.1.38 | 1590_._239_._peg_._2499 | -
L-Aspartate:ammonia ligase (AMP-forming) | ATP + NH3 + L-Aspartate -> PPi + AMP + 2 H+ + L-Asparagine | cytosol | 6.3.1.1, 6.3.5.4 | 1590_._239_._peg_._3006 | -
L-Citrulline:L-aspartate ligase (AMP-forming) | ATP + L-Aspartate + Citrulline <-> PPi + AMP + 2 H+ + L-Argininosuccinate | cytosol | 6.3.4.5 | 1590_._239_._peg_._3141 | -
2-(Nomega-L-arginino)succinate arginine-lyase (fumarate-forming) | L-Argininosuccinate <-> L-Arginine + Fumarate | cytosol | 4.3.2.1 | 1590_._239_._peg_._3142 | -
L-Aspartate ammonia-lyase | L-Aspartate <-> NH3 + Fumarate | cytosol | 3.5.1.38, 4.3.1.1 | 1590_._239_._peg_._2409 | -
Succinate-semialdehyde:NAD+ oxidoreductase | H2O + NAD + 4-Oxobutanoate -> NADH + Succinate + 2 H+ | cytosol | 1.2.1.16, 1.2.1.24 | 1590_._239_._peg_._2678 | -
Carbon-dioxide:ammonia ligase (ADP-forming,carbamate-phosphorylating) | H2O + 2 ATP + CO2 + NH3 <-> 2 ADP + Phosphate + 3 H+ + Carbamoylphosphate | cytosol | 6.3.4.16, 6.3.4.16- | 1590_._239_._peg_._3222 | -

Genes: 1590_._239_._peg_._2678, 1590_._239_._peg_._2151, 1590_._239_._peg_._2985, 1590_._239_._peg_._3142, 1590_._239_._peg_._2600, 1590_._239_._peg_._3006, 1590_._239_._peg_._207, 1590_._239_._peg_._3222, 1590_._239_._peg_._702, 1590_._239_._peg_._1035, 1590_._239_._peg_._2545, 1590_._239_._peg_._2546, 1590_._239_._peg_._334, 1590_._239_._peg_._336, 1590_._239_._peg_._63, 1590_._239_._peg_._804, 1590_._239_._peg_._1700, 1590_._239_._peg_._1701, 1590_._239_._peg_._3141, 1590_._239_._peg_._2499, 1590_._239_._peg_._2409

Subsystem: Alanine, aspartate and glutamate metabolism